AGORA2 Staphylococcus aureus subsp aureus CIGC341D: Pyrimidine catabolism
Organism: Staphylococcus aureus subsp aureus CIGC341D
10 reactions and 4 genes.

1. DCMP Deaminase (DCMPDA), EC 3.5.4.12
   dCMP + H2O + H+ ⇌ dUMP + Ammonium  (cytosol)
   Genes: DH45_RS16485
   Rhea 22927; KEGG R01663; MetaNetX MNXR97185

2. 5-Nucleotidase (dUMP) (NTD1), EC 3.1.3.5, 3.1.3.89
   dUMP + H2O → Deoxyuridine + phosphate  (cytosol)
   Genes: DH45_RS07350
   Rhea 29358; KEGG R02102; MetaNetX MNXR102028

3. 5-Nucleotidase (UMP) (NTD2), EC 3.1.3.5
   H2O + UMP → phosphate + Uridine  (cytosol)
   Genes: DH45_RS07350
   Rhea 29362; KEGG R00963; MetaNetX MNXR102032

4. Pyrimidine-Nucleoside Phosphorylase (Uracil) (PYNP2r), EC 2.4.2.2, 2.4.2.3
   phosphate + Uridine ⇌ alpha-D-Ribose 1-phosphate + uracil  (cytosol)
   Genes: DH45_RS19150
   Rhea 24391; KEGG R01876; MetaNetX MNXR103377

5. pyrimidine nucleoside phosphorylase cytosine (PYNP1r), EC 2.4.2.2
   cytosine + alpha-D-Ribose 1-phosphate ⇌ Cytidine + phosphate  (cytosol)
   Genes: DH45_RS19150
   MetaNetX MNXR4547

6. Cytidine Deaminase (CYTD), EC 3.5.4.5
   Cytidine + H2O + H+ → Ammonium + Uridine  (cytosol)
   Genes: DH45_RS16385
   Rhea 16072; KEGG R01878; MetaNetX MNXR97039

7. 5-Nucleotidase (dCMP) (NTD3), EC 3.1.3.5, 3.1.3.89
   dCMP + H2O → Deoxycytidine + phosphate  (cytosol)
   Genes: DH45_RS07350
   Rhea 29366; KEGG R01664; MetaNetX MNXR102033

8. Deoxycytidine Deaminase (DCYTD), EC 3.5.4.5
   Deoxycytidine + H2O + H+ → Deoxyuridine + Ammonium  (cytosol)
   Genes: DH45_RS16385
   Rhea 13436; KEGG R02485; MetaNetX MNXR97207

9. 5-Nucleotidase (CMP) (NTD4), EC 3.1.3.5, 3.1.3.91
   CMP + H2O → Cytidine + phosphate  (cytosol)
   Genes: DH45_RS07350
   Rhea 29370; KEGG R00511; MetaNetX MNXR102034

10. 5-Nucleotidase (dTMP) (NTD5), EC 3.1.3.35, 3.1.3.5, 3.1.3.89
   dTMP + H2O → phosphate + Thymidine  (cytosol)
   Genes: DH45_RS07350
   Rhea 11083; KEGG R01569; MetaNetX MNXR102035